One subsystem of AGORA2 Acinetobacter baumannii AYE, a genome-scale metabolic model of Acinetobacter baumannii AYE, version 2.01: 22 reactions and 25 genes.

reaction | equation | compartment | EC | gene rule | PMID
Aminoacetone:Oxygen Oxidoreductase (Deaminating) (Flavin-Containing) | ammonioacetone + H2O + O2 => Hydrogen peroxide + methylglyoxal + Ammonium | cytosol | 1.4.3.21, 1.4.3.4, 1.4.3.6 | ABAYE_RS08870 | -
aspartate kinase, irreversible | L-aspartate + ATP => 4-Phospho-L-aspartate + ADP | cytosol | - | 509173.8.2504.peg | -
aspartate-semialdehyde dehydrogenase | L-Aspartate 4-semialdehyde + NADP+ + phosphate <=> 4-Phospho-L-aspartate + H+ + NADPH | cytosol | 1.2.1.11 | 509173.8.3213_2.peg | -
choline dehydrogenase | Choline + NAD+ => betaine aldehyde + H+ + NADH | cytosol | 1.1.1.-, 1.1.1.1 | ABAYE_RS14300 | -
betaine-aldehyde dehydrogenase | betaine aldehyde + H2O + NAD+ => glycine betaine + 2 H+ + NADH | cytosol | 1.2.1.8 | ABAYE_RS14295 | -
betaine-aldehyde dehydrogenase | betaine aldehyde + H2O + NADP+ => glycine betaine + 2 H+ + NADPH | cytosol | 1.2.1.8 | ABAYE_RS14295 | -
pro-D[c]:oxygen oxidoreductase (deaminating) | O2 + D-proline => 1-pyrroline-2-carboxylate + Hydrogen peroxide + H+ | cytosol | 1.4.3.3 | ABAYE_RS12020 | -
glycerate dehydrogenase | H+ + 3-hydroxypyruvate + NADH <=> D-glycerate + NAD+ | cytosol | 1.1.1.29 | ABAYE_RS06835 | -
Glycerate dehydrogenase (NADP) | H+ + 3-hydroxypyruvate + NADPH <=> D-glycerate + NADP+ | cytosol | 1.1.1.79, 1.1.1.81 | ABAYE_RS06835 | -
homoserine dehydrogenase (NADH) | L-homoserine + NAD+ <=> L-Aspartate 4-semialdehyde + H+ + NADH | cytosol | 1.1.1.3 | 509173.8.1899.peg or 509173.8.3386.peg | -
homoserine dehydrogenase (NADPH) | L-homoserine + NADP+ <=> L-Aspartate 4-semialdehyde + H+ + NADPH | cytosol | 1.1.1.3 | 509173.8.1899.peg or 509173.8.3386.peg | -
homoserine kinase | ATP + L-homoserine => ADP + H+ + O-phosphonato-L-homoserine(2-) | cytosol | 2.7.1.39 | 509173.8.333_6.peg | -
Threonine Synthase | H2O + O-phosphonato-L-homoserine(2-) => phosphate + L-threonine | cytosol | 4.2.3.1 | 509173.8.3387.peg | -
L-Threonine Deaminase | L-threonine => 2-Oxobutanoate + Ammonium | cytosol | 4.3.1.19 | 509173.8.1639_3.peg or 509173.8.762_2.peg | -
3-Phospho-D-glycerateNAD+ 2-oxidoreductase | 3-Phospho-D-glycerate + NAD+ <=> 3-phosphonatooxypyruvate(3-) + H+ + NADH | cytosol | 1.1.1.95 | ABAYE_RS02190 | -
Phosphoserine Transaminase | 3-phosphonatooxypyruvate(3-) + L-glutamate => 2-Oxoglutarate + O-Phospho-L-serine | cytosol | 2.6.1.52 | 509173.8.928_2.peg | -
Phosphoserine Phosphatase (L-Serine) | H2O + O-Phospho-L-serine => phosphate + L-serine | cytosol | 3.1.3.3 | 509173.8.1012_4.peg or 509173.8.197_4.peg or 509173.8.3227_4.peg or 509173.8.528_4.peg or 509173.8.779_4.peg | -
Glycine Hydroxymethyltransferase, Reversible | L-serine + 5,6,7,8-Tetrahydrofolate <=> Glycine + H2O + 5,10-Methylenetetrahydrofolate | cytosol | 2.1.2.1 | 509173.8.1204.peg | -
glycine-cleavage complex | Glycine + H+ + Lipoylprotein => S-Aminomethyldihydrolipoylprotein + CO2 | cytosol | 1.4.4.2 | ABAYE_RS19590 | -
glycine cleavage complex | S-Aminomethyldihydrolipoylprotein + 5,6,7,8-Tetrahydrofolate => Dihydrolipolprotein + 5,10-Methylenetetrahydrofolate + Ammonium | cytosol | 2.1.2.10 | unknown gene and ABAYE_RS10735 | -
glycine-cleavage complex | Dihydrolipolprotein + NAD+ => H+ + Lipoylprotein + NADH | cytosol | 1.8.1.4 | ABAYE_RS03080 or (ABAYE_RS10735 and ABAYE_RS19590) or (ABAYE_RS10735 and unknown genes | -
d_Serine deaminase | D-serine => Ammonium + Pyruvate | cytosol | 4.3.1.18 | ABAYE_RS14065 | -

Subsystem: Glycine, serine, alanine, and threonine metabolism